One subsystem of bin31.mdl (vicru93/Community-scale-metabolic-modelling-in-AD), a genome-scale metabolic model of an organism or community that the file does not name: 3 reactions and 6 genes.
The model file names no subsystems; reactions are grouped by the subsystem or pathway that their identifiers have in BiGG, VMH, KEGG or MetaCyc, so a group may be only a fragment of its pathway.

1. Sedoheptulose 1,7-bisphosphate D-glyceraldehyde-3-phosphate-lyase, EC 4.1.2.-, 4.1.2.13
   Sedoheptulose 1,7-bisphosphate ⇌ Glycerone-phosphate + D-Erythrose4-phosphate  (cytosol)
   Genes: bin31_SPAdes_re-assembly_contigs.fa_assembly.RAST.CDS.1476 and bin31_SPAdes_re-assembly_contigs.fa_assembly.RAST.CDS.1476_mRNA

2. D-Fructose 6-phosphate:D-glyceraldehyde-3-phosphate glycolaldehyde transferase, EC 2.2.1.1
   D-fructose-6-phosphate + Glyceraldehyde3-phosphate ⇌ D-Xylulose5-phosphate + D-Erythrose4-phosphate  (cytosol)
   Genes: (bin31_SPAdes_re-assembly_contigs.fa_assembly.RAST.CDS.341 and bin31_SPAdes_re-assembly_contigs.fa_assembly.RAST.CDS.341_mRNA) or (bin31_SPAdes_re-assembly_contigs.fa_assembly.RAST.CDS.342 and bin31_SPAdes_re-assembly_contigs.fa_assembly.RAST.CDS.342_mRNA)

3. Sedoheptulose 1,7-bisphosphate 1-phosphohydrolase, EC 3.1.3.11, 3.1.3.37
   H2O + Sedoheptulose 1,7-bisphosphate → Phosphate + Sedoheptulose7-phosphate  (cytosol)

Subsystem: Carbon fixation in photosynthetic organisms